bin_7_unicycler (gzampieri/coco_paper): Reactions with no subsystem
Organism: an organism or community that the file does not name
14 reactions and 14 genes.

1. Alcohol dehydrogenase (ethanol, NADP), EC 1.1.1.71
   Acetaldehyde + H+ + NADPH → Ethanol + NADP+  (cytosol)
   Genes: bin_7_unicycler__1_25

2. NAD(P)H-flavin oxidoreductase, EC 1.5.1.39
   Reduced FMN + NADP+ → FMN + H+ + NADPH  (cytosol)
   Genes: bin_7_unicycler__2_125

3. Glutaredoxin reductase, EC 1.8.4.2
   Glutaredoxin (oxidized) + 2 Reduced glutathione → Glutaredoxin (reduced) + Oxidized glutathione  (cytosol)
   Genes: bin_7_unicycler__7_37

4. SCYSSL
   2 Reduced glutathione + S-Sulfo-L-cysteine ⇌ L-Cysteine + Oxidized glutathione + H+ + Sulfite  (cytosol)

5. Biomass reaction
   0.000215957 10-Formyltetrahydrofolate + 0.497466 L-Alanine + 0.000215957 S-Adenosyl-L-methionine + 0.286451 L-Arginine + 0.233442 L-Asparagine + 0.233442 L-Aspartate + 52.4155 ATP + 0.00504062 Calcium + 0.00504062 Chloride + 0.000557809 CoA + 9.68419e-05 Co2+ + 0.129292 CTP + 0.000686609 Cu2+ + 0.0886878 L-Cysteine + 0.0253397 DATP + 0.0261638 DCTP + 0.0261638 DGTP + 0.0253397 DTTP + 0.000215957 FAD + 0.00650293 Fe2+ + 0.00756142 Fe3+ + 0.254849 L-Glutamine + 0.254849 L-Glutamate + 0.59329 Glycine + 0.208303 GTP + 47.0666 H2O + 0.0917461 L-Histidine + 0.281354 L-Isoleucine + 0.189029 Potassium + 0.436303 L-Leucine + 0.332324 L-Lysine + 0.148832 L-Methionine + 0.00840103 Magnesium + 0.000215957 5,10-Methylenetetrahydrofolate + 0.000669178 Mn2+ + 9.68419e-05 Menaquinol 8 + 0.00177318 NAD+ + 0.000432883 NADP+ + 0.179414 L-Phenylalanine + 0.214074 L-Proline + 0.000215957 Pyridoxal 5'-phosphate + 0.000215957 Riboflavin + 0.208977 L-Serine + 0.004201 Sulfate + 0.000215957 5,6,7,8-Tetrahydrofolate + 0.000215957 Thiamine diphosphate + 0.245675 L-Threonine + 0.0550478 L-Tryptophan + 0.133541 L-Tyrosine + 0.0968419 Undecaprenyl-diphospho-N-acetylmuramoyl-(N-acetylglucosamine)-L-ala-D-glu-meso-2,6-diaminopimeloyl-D-ala-D-ala + 0.139553 UTP + 0.409798 L-Valine + 0.000330231 Zinc → 52.2462 ADP + 52.2462 H+ + 52.242 Phosphate + 0.749462 Diphosphate  (cytosol)

6. 3 hydroxyacyl CoA dehydrogenase  acetoacetyl CoA
   Acetoacetyl-CoA + H+ + NADH ⇌ NAD+ + S 3 Hydroxybutyryl CoA  (cytosol)
   Genes: bin_7_unicycler__7_33

7. 3 hydroxyacyl CoA dehydratase  3 hydroxybutanoyl CoA
   S 3 Hydroxybutyryl CoA ⇌ Crotonoyl-CoA + H2O  (cytosol)

8. IMP cyclohydrolase, EC 3.5.4.10
   5-Formamido-1-(5-phospho-D-ribosyl)imidazole-4-carboxamide → H2O + IMP  (cytosol)
   Genes: bin_7_unicycler__5_68

9. Nicotinate phosphoribosyltransferase
   Nicotinate D-ribonucleotide + Diphosphate ⇌ H+ + Nicotinate + 5-Phospho-alpha-D-ribose 1-diphosphate  (cytosol)
   Genes: bin_7_unicycler__2_150

10. NADH oxidase, EC 1.6.3.3
   H+ + NADH + O2 → Hydrogen peroxide + NAD+  (cytosol)
   Genes: bin_7_unicycler__12_3

11. Phosphoglycerate kinase
   3-Phospho-D-glyceroyl phosphate + ADP ⇌ 3-Phospho-D-glycerate + ATP  (cytosol)
   Genes: bin_7_unicycler__9_36

12. Phosphoglycerate mutase, EC 5.4.2.12
   3-Phospho-D-glycerate ⇌ D-Glycerate 2-phosphate  (cytosol)
   Genes: bin_7_unicycler__3_169

13. Ferredoxin : nadp reductase
   H+ + NADH + 2 NADP+ + Ferredoxin (reduced form 4:2) → NAD+ + 2 NADPH + Ferredoxin (oxidized form 4:2)  (cytosol)
   Genes: bin_7_unicycler__2_207

14. Pyruvate synthase
   CoA + Pyruvate + Ferredoxin (oxidized form 4:2) ⇌ Acetyl-CoA + CO2 + H+ + Ferredoxin (reduced form 4:2)  (cytosol)
   Genes: bin_7_unicycler__8_18 and bin_7_unicycler__8_19 and bin_7_unicycler__8_20 and bin_7_unicycler__8_21

Genes: bin_7_unicycler__1_25, bin_7_unicycler__2_125, bin_7_unicycler__2_207, bin_7_unicycler__7_37, bin_7_unicycler__7_33, bin_7_unicycler__5_68, bin_7_unicycler__2_150, bin_7_unicycler__12_3, bin_7_unicycler__9_36, bin_7_unicycler__3_169, bin_7_unicycler__8_18, bin_7_unicycler__8_19, bin_7_unicycler__8_20, bin_7_unicycler__8_21